# Fructose and mannose metabolism - Helicobacter pylori oki112
KEGG pathway hpyc00051
Organism: Helicobacter pylori oki112 (Prokaryotes > Bacteria > Campylobacterota > Helicobacter)
Genes are placed on KEGG's reference pathway by orthology. The organism may not use every step.
Class: Metabolism > Carbohydrate metabolism

GDP-L-Fuc biosynthesis, GDP-Man => GDP-L-Fuc (module M01016, complete in this genome)
1) GDP-mannose => GDP-4-dehydro-6-deoxy-D-mannose. GDP-mannose <=> GDP-4-dehydro-6-deoxy-D-mannose + H2O (R00888, EC 4.2.1.47). Catalysed by GDPmannose 4,6-dehydratase: HPOKI112_00245.
2) GDP-4-dehydro-6-deoxy-D-mannose => GDP-L-fucose. GDP-L-fucose + NADP+ <=> GDP-4-dehydro-6-deoxy-D-mannose + NADPH + H+ (R05692, EC 1.1.1.271). Catalysed by GDP-L-fucose synthase: HPOKI112_00250.

GDP-Man biosynthesis, Man => GDP-Man (module M01015, partly present)
1) D-Mannose => D-Mannose 6-phosphate. Reaction R01326. No gene is listed for this step.
2) D-Mannose 6-phosphate <=> D-Mannose 1-phosphate (R01818, EC 5.4.2.8). Catalysed by phosphomannomutase / phosphoglucomutase: HPOKI112_06775.
3) D-Mannose 1-phosphate => GDP-mannose. GTP + D-Mannose 1-phosphate <=> Diphosphate + GDP-mannose (R00885, EC 2.7.7.13). Catalysed by mannose-1-phosphate guanylyltransferase: HPOKI112_00240.

Further reactions
  D-Fructose 1,6-bisphosphate => D-Fructose 6-phosphate. D-Fructose 1,6-bisphosphate + H2O <=> D-Fructose 6-phosphate + Orthophosphate (R00762, EC 3.1.3.11). Catalysed by fructose-1,6-bisphosphatase I: HPOKI112_07880.
  D-Fructose 1,6-bisphosphate <=> D-Glyceraldehyde 3-phosphate. D-Fructose 1,6-bisphosphate <=> Glycerone phosphate + D-Glyceraldehyde 3-phosphate (R01068, EC 4.1.2.13). Catalysed by fructose-bisphosphate aldolase, class II: HPOKI112_01180.
  D-Glyceraldehyde 3-phosphate <=> Glycerone phosphate (R01015, EC 5.3.1.1). Catalysed by triosephosphate isomerase (TIM): HPOKI112_01260.
  D-Fructose 1-phosphate <=> Glycerone phosphate + D-Glyceraldehyde (R02568, EC 4.1.2.13). Catalysed by fructose-bisphosphate aldolase, class II: HPOKI112_01180.
  L-Fuculose 1-phosphate => (S)-Lactaldehyde + Glycerone phosphate. L-Fuculose 1-phosphate <=> Glycerone phosphate + (S)-Lactaldehyde (R02262, EC 4.1.2.17). Catalysed by L-fuculose-phosphate aldolase: HPOKI112_00850.
  D-Allose 6-phosphate <=> D-Allulose 6-phosphate (R09030, EC 5.3.1.6). Catalysed by ribose 5-phosphate isomerase B: HPOKI112_04175.

Modules complete in this genome
  GDP-L-Fuc biosynthesis, GDP-Man => GDP-L-Fuc (M01016)
